modelKMX_PH20 (edkerk/pcSecYeastSpecies): Reactions with no subsystem (part 4 of 106)
Organism: an organism or community that the file does not name
17129 reactions and 738 genes.

656. Dolichyl-diphosphooligosaccharide:protein-L-asparagine oligopolysaccharidotransferase
   H+ + dolichyl diphosphate + glycoprotein with the oligosaccharide chain attached by N-glycosyl linkage to protein L-asparagine => protein asparagine + dolichyl diphosphooligosaccharide  (cytoplasm)
   Genes: KLMA_50597

657. Dolichyl-diphosphooligosaccharide:protein-L-asparagine oligopolysaccharidotransferase
   protein asparagine + dolichyl diphosphooligosaccharide => H+ + dolichyl diphosphate + glycoprotein with the oligosaccharide chain attached by N-glycosyl linkage to protein L-asparagine  (cytoplasm)
   Genes: KLMA_20114

658. Dolichyl-diphosphooligosaccharide:protein-L-asparagine oligopolysaccharidotransferase
   H+ + dolichyl diphosphate + glycoprotein with the oligosaccharide chain attached by N-glycosyl linkage to protein L-asparagine => protein asparagine + dolichyl diphosphooligosaccharide  (cytoplasm)
   Genes: KLMA_20114

659. Dolichyl-diphosphooligosaccharide:protein-L-asparagine oligopolysaccharidotransferase
   protein asparagine + dolichyl diphosphooligosaccharide => H+ + dolichyl diphosphate + glycoprotein with the oligosaccharide chain attached by N-glycosyl linkage to protein L-asparagine  (cytoplasm)
   Genes: KLMA_80229

660. Dolichyl-diphosphooligosaccharide:protein-L-asparagine oligopolysaccharidotransferase
   H+ + dolichyl diphosphate + glycoprotein with the oligosaccharide chain attached by N-glycosyl linkage to protein L-asparagine => protein asparagine + dolichyl diphosphooligosaccharide  (cytoplasm)
   Genes: KLMA_80229

661. Dolichyl-diphosphooligosaccharide:protein-L-asparagine oligopolysaccharidotransferase
   protein asparagine + dolichyl diphosphooligosaccharide => H+ + dolichyl diphosphate + glycoprotein with the oligosaccharide chain attached by N-glycosyl linkage to protein L-asparagine  (cytoplasm)
   Genes: KLMA_80204

662. Dolichyl-diphosphooligosaccharide:protein-L-asparagine oligopolysaccharidotransferase
   H+ + dolichyl diphosphate + glycoprotein with the oligosaccharide chain attached by N-glycosyl linkage to protein L-asparagine => protein asparagine + dolichyl diphosphooligosaccharide  (cytoplasm)
   Genes: KLMA_80204

663. Dolichyl-diphosphooligosaccharide:protein-L-asparagine oligopolysaccharidotransferase
   protein asparagine + dolichyl diphosphooligosaccharide => H+ + dolichyl diphosphate + glycoprotein with the oligosaccharide chain attached by N-glycosyl linkage to protein L-asparagine  (cytoplasm)
   Genes: KLMA_40592

664. Dolichyl-diphosphooligosaccharide:protein-L-asparagine oligopolysaccharidotransferase
   H+ + dolichyl diphosphate + glycoprotein with the oligosaccharide chain attached by N-glycosyl linkage to protein L-asparagine => protein asparagine + dolichyl diphosphooligosaccharide  (cytoplasm)
   Genes: KLMA_40592

665. Dolichyl-diphosphooligosaccharide:protein-L-asparagine oligopolysaccharidotransferase
   protein asparagine + dolichyl diphosphooligosaccharide => H+ + dolichyl diphosphate + glycoprotein with the oligosaccharide chain attached by N-glycosyl linkage to protein L-asparagine  (cytoplasm)
   Genes: KLMA_30378

666. Dolichyl-diphosphooligosaccharide:protein-L-asparagine oligopolysaccharidotransferase
   H+ + dolichyl diphosphate + glycoprotein with the oligosaccharide chain attached by N-glycosyl linkage to protein L-asparagine => protein asparagine + dolichyl diphosphooligosaccharide  (cytoplasm)
   Genes: KLMA_30378

667. Dolichyl-diphosphooligosaccharide:protein-L-asparagine oligopolysaccharidotransferase
   protein asparagine + dolichyl diphosphooligosaccharide => H+ + dolichyl diphosphate + glycoprotein with the oligosaccharide chain attached by N-glycosyl linkage to protein L-asparagine  (cytoplasm)
   Genes: KLMA_50390

668. Dolichyl-diphosphooligosaccharide:protein-L-asparagine oligopolysaccharidotransferase
   H+ + dolichyl diphosphate + glycoprotein with the oligosaccharide chain attached by N-glycosyl linkage to protein L-asparagine => protein asparagine + dolichyl diphosphooligosaccharide  (cytoplasm)
   Genes: KLMA_50390

669. G10599[c]+G10618[c]<=>G00008[c]+G10622[c]
   G10622 + G00008 => G10618 + G10599  (cytoplasm)
   Genes: KLMA_60055

670. G00009[c]+H2O[c]<=>D-glucose[c]+G00171[c]
   H2O + G00009 => D-glucose + G00171  (cytoplasm)
   Genes: KLMA_20048

671. G00009[c]+H2O[c]<=>D-glucose[c]+G00171[c]
   D-glucose + G00171 => H2O + G00009  (cytoplasm)
   Genes: KLMA_20048

672. G00010[c]+H2O[c]<=>D-glucose[c]+G00011[c]
   D-glucose + G00011 => H2O + G00010  (cytoplasm)
   Genes: KLMA_20272

673. G00010[c]+H2O[c]<=>D-glucose[c]+G00011[c]
   H2O + G00010 => D-glucose + G00011  (cytoplasm)
   Genes: KLMA_20272

674. ATP:D-glucose 6-phosphotransferase
   H+ + ATP + D-glucose => ADP + D-glucose 6-phosphate  (cytoplasm)
   Genes: KLMA_10051

675. 1D-myo-inositol-3-phosphate lyase (isomerizing)
   D-glucose 6-phosphate => 2 H+ + 1D-myo-inositol 3-phosphate  (cytoplasm)
   Genes: KLMA_50488

676. 1D-myo-inositol-3-phosphate lyase (isomerizing)
   2 H+ + 1D-myo-inositol 3-phosphate => D-glucose 6-phosphate  (cytoplasm)
   Genes: KLMA_50488

677. alpha-D-glucose 1,6-phosphomutase
   D-glucose 6-phosphate => 2 H+ + D-glucose 1-phosphate  (cytoplasm)
   Genes: KLMA_30099

678. alpha-D-Glucose 1-phosphate 1,6-phosphomutase
   D-glucose 1-phosphate => alpha-D-glucose 6-phosphate  (cytoplasm)
   Genes: KLMA_80051

679. alpha-D-Glucose 6-phosphate ketol-isomerase
   alpha-D-glucose 6-phosphate => beta-D-glucose 6-phosphate  (cytoplasm)
   Genes: KLMA_30562

680. alpha-D-Glucose 6-phosphate ketol-isomerase
   beta-D-glucose 6-phosphate => alpha-D-glucose 6-phosphate  (cytoplasm)
   Genes: KLMA_30562

681. alpha-D-Glucose 6-phosphate ketol-isomerase
   alpha-D-glucose 6-phosphate => beta-D-glucose 6-phosphate  (cytoplasm)
   Genes: KLMA_10763

682. alpha-D-Glucose 6-phosphate ketol-isomerase
   beta-D-glucose 6-phosphate => alpha-D-glucose 6-phosphate  (cytoplasm)
   Genes: KLMA_10763

683. alpha-D-Glucose 6-phosphate ketol-isomerase
   alpha-D-glucose 6-phosphate => beta-D-fructose 6-phosphate  (cytoplasm)
   Genes: KLMA_10763

684. alpha-D-Glucose 6-phosphate ketol-isomerase
   beta-D-fructose 6-phosphate => alpha-D-glucose 6-phosphate  (cytoplasm)
   Genes: KLMA_10763

685. UDPglucose:D-glucose-6-phosphate 1-alpha-D-glucosyltransferase
   alpha-D-glucose 6-phosphate + UDP-D-glucose => H+ + alpha,alpha-trehalose 6-phosphate + UDP  (cytoplasm)
   Genes: KLMA_80317

686. Trehalose-6-phosphate phosphohydrolase
   H2O + alpha,alpha-trehalose 6-phosphate => phosphate + trehalose  (cytoplasm)
   Genes: KLMA_20023

687. UDP-glucose:D-glucose-6-phosphate 1-alpha-D-glucosyltransferase
   3 H+ + alpha,alpha-trehalose 6-phosphate + UDP => UDP-D-glucose + D-glucose 6-phosphate  (cytoplasm)
   Genes: KLMA_80317

688. alpha-D-glucose 1,6-phosphomutase
   D-glucose 6-phosphate => 2 H+ + D-glucose 1-phosphate  (cytoplasm)
   Genes: KLMA_80051

689. UTP:alpha-D-glucose-1-phosphate uridylyltransferase
   H+ + D-glucose 1-phosphate + UTP => diphosphate + UDP-D-glucose  (cytoplasm)
   Genes: KLMA_60317

690. UDP-glucose 4-epimerase
   UDP-D-glucose => UDP-D-galactose  (cytoplasm)
   Genes: KLMA_20332

691. UDP-glucose 4-epimerase
   UDP-D-galactose => UDP-D-glucose  (cytoplasm)
   Genes: KLMA_20332

692. UDP-glucose:alpha-D-galactose-1-phosphate uridylyltransferase
   UDP-D-glucose + alpha-D-galactose 1-phosphate => D-glucose 1-phosphate + UDP-D-galactose  (cytoplasm)
   Genes: KLMA_20331

693. UDP-glucose:alpha-D-galactose-1-phosphate uridylyltransferase
   D-glucose 1-phosphate + UDP-D-galactose => UDP-D-glucose + alpha-D-galactose 1-phosphate  (cytoplasm)
   Genes: KLMA_20331

694. UDPglucose:D-glucose-6-phosphate 1-alpha-D-glucosyltransferase
   alpha-D-glucose 6-phosphate + UDP-D-glucose => H+ + alpha,alpha-trehalose 6-phosphate + UDP  (cytoplasm)
   Genes: KLMA_20023

695. UDPglucose:D-glucose-6-phosphate 1-alpha-D-glucosyltransferase
   alpha-D-glucose 6-phosphate + UDP-D-glucose => H+ + alpha,alpha-trehalose 6-phosphate + UDP  (cytoplasm)
   Genes: KLMA_20074

696. UDP-D-glucose[c] => amylose[c]+UDP[c]
   UDP-D-glucose => H+ + amylose + UDP  (cytoplasm)
   Genes: KLMA_30370

697. Dextrin 6-alpha-D-glucanohydrolase
   alpha-D-glucose + amylose => H2O + starch  (cytoplasm)
   Genes: KLMA_40472

698. Dextrin 6-alpha-D-glucanohydrolase
   H2O + starch => alpha-D-glucose + amylose  (cytoplasm)
   Genes: KLMA_40472

699. D-Glucose 1-epimerase
   alpha-D-glucose => beta-D-glucose  (cytoplasm)
   Genes: KLMA_20332

700. ATP:beta-D-glucose 6-phosphotransferase
   ATP + beta-D-glucose => H+ + ADP + beta-D-glucose 6-phosphate  (cytoplasm)
   Genes: KLMA_10051

701. beta-D-Glucose-6-phosphate:NADP+ 1-oxoreductase
   NADP(+) + beta-D-glucose 6-phosphate => H+ + NADPH + 6-O-phosphono-D-glucono-1,5-lactone  (cytoplasm)
   Genes: KLMA_50631

702. 6-Phospho-D-glucono-1,5-lactone lactonohydrolase
   H2O + 6-O-phosphono-D-glucono-1,5-lactone => H+ + 6-phospho-D-gluconate  (cytoplasm)
   Genes: KLMA_70192

703. 6-Phospho-D-glucono-1,5-lactone lactonohydrolase
   H2O + 6-O-phosphono-D-glucono-1,5-lactone => H+ + 6-phospho-D-gluconate  (cytoplasm)
   Genes: KLMA_10331

704. D-Glucose 1-epimerase
   beta-D-glucose => alpha-D-glucose  (cytoplasm)
   Genes: KLMA_20332

705. ATP:alpha-D-glucose 6-phosphotransferase
   ATP + alpha-D-glucose => H+ + ADP + alpha-D-glucose 6-phosphate  (cytoplasm)
   Genes: KLMA_60412

706. amylose[c]+phosphate[c]<=>D-glucose 1-phosphate[c]
   phosphate + amylose => D-glucose 1-phosphate  (cytoplasm)
   Genes: KLMA_20256

707. alpha-D-glucose 1,6-phosphomutase
   2 H+ + D-glucose 1-phosphate => D-glucose 6-phosphate  (cytoplasm)
   Genes: KLMA_30099

708. UDP-glucose:D-glucose-6-phosphate 1-alpha-D-glucosyltransferase
   UDP-D-glucose + D-glucose 6-phosphate => 3 H+ + alpha,alpha-trehalose 6-phosphate + UDP  (cytoplasm)
   Genes: KLMA_80317

709. alpha-D-glucose 1,6-phosphomutase
   2 H+ + D-glucose 1-phosphate => D-glucose 6-phosphate  (cytoplasm)
   Genes: KLMA_80051

710. amylose[c]+phosphate[c]<=>D-glucose 1-phosphate[c]
   D-glucose 1-phosphate => phosphate + amylose  (cytoplasm)
   Genes: KLMA_20256

711. UDP-D-glucose[c]<=>(1->3)-beta-D-glucan[c]+UDP[c]
   UDP-D-glucose => H+ + UDP + (1->3)-beta-D-glucan  (cytoplasm)
   Genes: KLMA_50197

712. (1->3)-beta-D-glucan[c]+H2O[c] => alpha-D-glucose[c]
   H2O + (1->3)-beta-D-glucan => alpha-D-glucose  (cytoplasm)
   Genes: KLMA_80185

713. (1->3)-beta-D-glucan[c]+H2O[c] => alpha-D-glucose[c]
   H2O + (1->3)-beta-D-glucan => alpha-D-glucose  (cytoplasm)
   Genes: KLMA_10234

714. (1->3)-beta-D-glucan[c]+H2O[c] => alpha-D-glucose[c]
   H2O + (1->3)-beta-D-glucan => alpha-D-glucose  (cytoplasm)
   Genes: KLMA_40105

715. UDP-D-glucose[c]<=>(1->3)-beta-D-glucan[c]+UDP[c]
   H+ + UDP + (1->3)-beta-D-glucan => UDP-D-glucose  (cytoplasm)
   Genes: KLMA_50197

716. UDP-D-glucose[c]<=>(1->3)-beta-D-glucan[c]+UDP[c]
   UDP-D-glucose => H+ + UDP + (1->3)-beta-D-glucan  (cytoplasm)
   Genes: KLMA_30497

717. UDP-D-glucose[c]<=>(1->3)-beta-D-glucan[c]+UDP[c]
   H+ + UDP + (1->3)-beta-D-glucan => UDP-D-glucose  (cytoplasm)
   Genes: KLMA_30497

718. UDP-D-glucose[c]<=>(1->3)-beta-D-glucan[c]+UDP[c]
   UDP-D-glucose => H+ + UDP + (1->3)-beta-D-glucan  (cytoplasm)
   Genes: KLMA_80197

719. UDP-D-glucose[c]<=>(1->3)-beta-D-glucan[c]+UDP[c]
   H+ + UDP + (1->3)-beta-D-glucan => UDP-D-glucose  (cytoplasm)
   Genes: KLMA_80197

720. UDP-glucose:N-acylsphingosine D-glucosyltransferase
   UDP-D-glucose + N-acylsphingosine => H+ + UDP + beta-D-glucosyl-(1<->1)-ceramide  (cytoplasm)
   Genes: KLMA_20600

721. UDP-glucose glucophosphohydrolase
   H2O + UDP-D-glucose => 2 H+ + D-glucose 1-phosphate + UMP  (cytoplasm)
   Genes: KLMA_10559

722. ATP:D-fructose-6-phosphate 1-phosphotransferase
   ATP + beta-D-fructose 6-phosphate => H+ + ADP + beta-D-fructose 1,6-bisphosphate  (cytoplasm)
   Genes: KLMA_60461 and KLMA_10341

723. beta-D-fructose-1,6-bisphosphate D-glyceraldehyde-3-phosphate-lyase (glycerone-phosphate-forming)
   beta-D-fructose 1,6-bisphosphate => D-glyceraldehyde 3-phosphate + dihydroxyacetone phosphate  (cytoplasm)
   Genes: KLMA_40388

724. D-glyceraldehyde-3-phosphate aldose-ketose-isomerase
   dihydroxyacetone phosphate => D-glyceraldehyde 3-phosphate  (cytoplasm)
   Genes: KLMA_40125

725. D-glyceraldehyde-3-phosphate aldose-ketose-isomerase
   D-glyceraldehyde 3-phosphate => dihydroxyacetone phosphate  (cytoplasm)
   Genes: KLMA_40125

726. beta-D-fructose-1,6-bisphosphate D-glyceraldehyde-3-phosphate-lyase (glycerone-phosphate-forming)
   D-glyceraldehyde 3-phosphate + dihydroxyacetone phosphate => beta-D-fructose 1,6-bisphosphate  (cytoplasm)
   Genes: KLMA_40388

727. beta-D-Fructose 1,6-bisphosphate 1-phosphohydrolase
   H2O + beta-D-fructose 1,6-bisphosphate => phosphate + beta-D-fructose 6-phosphate  (cytoplasm)
   Genes: KLMA_60452

728. sedoheptulose-7-phosphate:D-glyceraldehyde-3-phosphate glyceronetransferase
   beta-D-fructose 6-phosphate + D-erythrose 4-phosphate => D-glyceraldehyde 3-phosphate + sedoheptulose 7-phosphate  (cytoplasm)
   Genes: KLMA_30634

729. Sedoheptulose-7-phosphate:D-glyceraldehyde-3-phosphate glycolaldehyde transferase
   D-glyceraldehyde 3-phosphate + sedoheptulose 7-phosphate => D-ribose 5-phosphate + D-xylulose 5-phosphate  (cytoplasm)
   Genes: KLMA_80302

730. D-Ribulose-5-phosphate 3-epimerase
   D-xylulose 5-phosphate => D-ribulose 5-phosphate  (cytoplasm)
   Genes: KLMA_60024

731. D-Ribulose-5-phosphate 3-epimerase
   D-ribulose 5-phosphate => D-xylulose 5-phosphate  (cytoplasm)
   Genes: KLMA_60024

732. Sedoheptulose-7-phosphate:D-glyceraldehyde-3-phosphate glycolaldehyde transferase
   D-ribose 5-phosphate + D-xylulose 5-phosphate => D-glyceraldehyde 3-phosphate + sedoheptulose 7-phosphate  (cytoplasm)
   Genes: KLMA_80302

733. sedoheptulose-7-phosphate:D-glyceraldehyde-3-phosphate glyceronetransferase
   D-glyceraldehyde 3-phosphate + sedoheptulose 7-phosphate => beta-D-fructose 6-phosphate + D-erythrose 4-phosphate  (cytoplasm)
   Genes: KLMA_30634

734. beta-D-Fructose 6-phosphate:D-glyceraldehyde-3-phosphate glycolaldehyde transferase
   D-xylulose 5-phosphate + D-erythrose 4-phosphate => D-glyceraldehyde 3-phosphate + beta-D-fructose 6-phosphate  (cytoplasm)
   Genes: KLMA_80302

735. D-glyceraldehyde-3-phosphate:NAD+ oxidoreductase (phosphorylating)
   NAD + D-glyceraldehyde 3-phosphate + phosphate => H+ + NADH + 1,3-bisphospho-D-glycerate  (cytoplasm)
   Genes: KLMA_80059

736. D-glyceraldehyde-3-phosphate:NAD+ oxidoreductase (phosphorylating)
   H+ + NADH + 1,3-bisphospho-D-glycerate => NAD + D-glyceraldehyde 3-phosphate + phosphate  (cytoplasm)
   Genes: KLMA_80059

737. D-glyceraldehyde-3-phosphate:NAD+ oxidoreductase (phosphorylating)
   NAD + D-glyceraldehyde 3-phosphate + phosphate => H+ + NADH + 1,3-bisphospho-D-glycerate  (cytoplasm)
   Genes: KLMA_40218

738. D-glyceraldehyde-3-phosphate:NAD+ oxidoreductase (phosphorylating)
   H+ + NADH + 1,3-bisphospho-D-glycerate => NAD + D-glyceraldehyde 3-phosphate + phosphate  (cytoplasm)
   Genes: KLMA_40218

739. D-glyceraldehyde-3-phosphate:NAD+ oxidoreductase (phosphorylating)
   NAD + D-glyceraldehyde 3-phosphate + phosphate => H+ + NADH + 1,3-bisphospho-D-glycerate  (cytoplasm)
   Genes: KLMA_20296

740. D-glyceraldehyde-3-phosphate:NAD+ oxidoreductase (phosphorylating)
   H+ + NADH + 1,3-bisphospho-D-glycerate => NAD + D-glyceraldehyde 3-phosphate + phosphate  (cytoplasm)
   Genes: KLMA_20296

741. beta-D-Fructose 6-phosphate:D-glyceraldehyde-3-phosphate glycolaldehyde transferase
   D-glyceraldehyde 3-phosphate + beta-D-fructose 6-phosphate => D-xylulose 5-phosphate + D-erythrose 4-phosphate  (cytoplasm)
   Genes: KLMA_80302

742. D-Fructose 6-phosphate:D-glyceraldehyde-3-phosphate glycolaldehyde transferase
   D-xylulose 5-phosphate + D-erythrose 4-phosphate => D-glyceraldehyde 3-phosphate + D-fructose 6-phosphate  (cytoplasm)
   Genes: KLMA_80302

743. D-glucosamine-6-phosphate aminohydrolase (ketol isomerizing);
   H2O + alpha-D-glucosamine 6-phosphate <=> H+ + ammonium + D-fructose 6-phosphate  (cytoplasm)

744. D-Fructose 6-phosphate:D-glyceraldehyde-3-phosphate glycolaldehyde transferase
   D-glyceraldehyde 3-phosphate + D-fructose 6-phosphate => D-xylulose 5-phosphate + D-erythrose 4-phosphate  (cytoplasm)
   Genes: KLMA_80302

745. Sedoheptulose 1,7-bisphosphate D-glyceraldehyde-3-phosphate-lyase
   dihydroxyacetone phosphate + D-erythrose 4-phosphate => sedoheptulose 1,7-bisphosphate  (cytoplasm)
   Genes: KLMA_40388

746. Sedoheptulose 1,7-bisphosphate 1-phosphohydrolase
   H2O + sedoheptulose 1,7-bisphosphate => phosphate + sedoheptulose 7-phosphate  (cytoplasm)
   Genes: KLMA_60452

747. Sedoheptulose 1,7-bisphosphate 1-phosphohydrolase
   H2O + sedoheptulose 1,7-bisphosphate => phosphate + sedoheptulose 7-phosphate  (cytoplasm)
   Genes: KLMA_60019

748. Phosphoenolpyruvate:D-erythrose-4-phosphate C-(1-carboxyvinyl)transferase (phosphate hydrolysing, 2-carboxy-2-oxoethyl-forming)
   phosphoenolpyruvate + H2O + D-erythrose 4-phosphate => phosphate + 7-phospho-2-dehydro-3-deoxy-D-arabino-heptonic acid  (cytoplasm)
   Genes: KLMA_40107

749. 2-Dehydro-3-deoxy-D-arabino-heptonate 7-phosphate phosphate-lyase (cyclyzing)
   7-phospho-2-dehydro-3-deoxy-D-arabino-heptonic acid => phosphate + 3-dehydroquinate  (cytoplasm)
   Genes: KLMA_40161

750. 3-Dehydroquinate hydro-lyase
   3-dehydroquinate => H2O + 3-dehydroshikimate  (cytoplasm)
   Genes: KLMA_40161

751. Shikimate:NADP+ 3-oxidoreductase
   H+ + NADPH + 3-dehydroshikimate => NADP(+) + shikimate  (cytoplasm)
   Genes: KLMA_40161

752. Acetaldehyde:NADP+ oxidoreductase
   H2O + acetaldehyde + NADP(+) => 2 H+ + acetate + NADPH  (cytoplasm)
   Genes: KLMA_50012

753. Acetaldehyde:NADP+ oxidoreductase
   H2O + acetaldehyde + NADP(+) => 2 H+ + acetate + NADPH  (cytoplasm)
   Genes: KLMA_40404

754. Acetaldehyde:NADP+ oxidoreductase
   H2O + acetaldehyde + NADP(+) => 2 H+ + acetate + NADPH  (cytoplasm)
   Genes: KLMA_10742

755. Acetaldehyde:NADP+ oxidoreductase
   H2O + acetaldehyde + NADP(+) => 2 H+ + acetate + NADPH  (cytoplasm)
   Genes: KLMA_20672

756. Isocitrate:NADP+ oxidoreductase
   2 H+ + NADP(+) + isocitrate => NADPH + oxalosuccinate  (cytoplasm)
   Genes: KLMA_40470

757. oxalosuccinate carboxy-lyase (2-oxoglutarate-forming)
   oxalosuccinate => carbon dioxide + 2 H+ + 2-oxoglutarate  (cytoplasm)
   Genes: KLMA_40470

758. 2,5-dioxopentanoate:NADP+ 5-oxidoreductase
   2 H+ + NADPH + 2-oxoglutarate => H2O + NADP(+) + 2,5-dioxopentanoate  (cytoplasm)
   Genes: KLMA_50012

759. Isocitrate:NADP+ oxidoreductase
   2 H+ + NADP(+) + isocitrate => NADPH + oxalosuccinate  (cytoplasm)
   Genes: KLMA_30149

760. oxalosuccinate carboxy-lyase (2-oxoglutarate-forming)
   oxalosuccinate => carbon dioxide + 2 H+ + 2-oxoglutarate  (cytoplasm)
   Genes: KLMA_30149

761. 2,5-dioxopentanoate:NADP+ 5-oxidoreductase
   2 H+ + NADPH + 2-oxoglutarate => H2O + NADP(+) + 2,5-dioxopentanoate  (cytoplasm)
   Genes: KLMA_40404

762. 2,5-dioxopentanoate:NADP+ 5-oxidoreductase
   H2O + NADP(+) + 2,5-dioxopentanoate => 2 H+ + NADPH + 2-oxoglutarate  (cytoplasm)
   Genes: KLMA_20673

763. 2,5-dioxopentanoate:NADP+ 5-oxidoreductase
   2 H+ + NADPH + 2-oxoglutarate => H2O + NADP(+) + 2,5-dioxopentanoate  (cytoplasm)
   Genes: KLMA_10742

764. 2,5-dioxopentanoate:NADP+ 5-oxidoreductase
   H2O + NADP(+) + 2,5-dioxopentanoate => 2 H+ + NADPH + 2-oxoglutarate  (cytoplasm)
   Genes: KLMA_50012

765. 2,5-dioxopentanoate:NADP+ 5-oxidoreductase
   2 H+ + NADPH + 2-oxoglutarate => H2O + NADP(+) + 2,5-dioxopentanoate  (cytoplasm)
   Genes: KLMA_20672

766. 2,5-dioxopentanoate:NADP+ 5-oxidoreductase
   H2O + NADP(+) + 2,5-dioxopentanoate => 2 H+ + NADPH + 2-oxoglutarate  (cytoplasm)
   Genes: KLMA_40404

767. L-glutamate:NAD+ oxidoreductase (transaminating)
   H+ + NADH + 2-oxoglutarate + L-glutamine => NAD + 2 L-glutamate  (cytoplasm)
   Genes: KLMA_50304

768. L-Glutamate:ammonia ligase (ADP-forming)
   ATP + ammonium + L-glutamate => H+ + ADP + phosphate + L-glutamine  (cytoplasm)
   Genes: KLMA_70123

769. Xanthosine-5'-phosphate:L-glutamine amido-ligase (AMP-forming)
   ATP + H2O + L-glutamine + xanthosine-5-phosphate => 2 H+ + AMP + diphosphate + GMP + L-glutamate  (cytoplasm)
   Genes: KLMA_10317

770. ATP:GMP phosphotransferase
   ATP + GMP => ADP + GDP  (cytoplasm)
   Genes: KLMA_40571

771. Guanosine 5'-monophosphate phosphohydrolase
   H2O + GMP => phosphate + guanosine  (cytoplasm)
   Genes: KLMA_30643

772. guanosine:phosphate alpha-D-ribosyltransferase
   phosphate + guanosine => alpha-D-ribose 1-phosphate + guanine  (cytoplasm)
   Genes: KLMA_70249

773. Guanine aminohydrolase
   H+ + H2O + guanine => ammonium + 9H-xanthine  (cytoplasm)
   Genes: KLMA_50613

774. D-Ribose 1,5-phosphomutase
   alpha-D-ribose 1-phosphate => D-ribose 5-phosphate  (cytoplasm)
   Genes: KLMA_30099

775. ATP:D-ribose-5-phosphate diphosphotransferase
   ATP + D-ribose 5-phosphate => H+ + AMP + PRPP  (cytoplasm)
   Genes: KLMA_60320

776. 1-(5-phospho-D-ribosyl)-ATP:diphosphate phospho-alpha-D-ribosyl-transferase
   ATP + PRPP => diphosphate + 5-phosphoribosyl-ATP  (cytoplasm)
   Genes: KLMA_40338

777. Phosphoribosyl-ATP pyrophosphohydrolase
   H2O + 5-phosphoribosyl-ATP => H+ + diphosphate + 1-(5-phosphoribosyl)-5-AMP  (cytoplasm)
   Genes: KLMA_10065

778. 1-(5-phospho-D-ribosyl)-AMP 1,6-hydrolase
   H2O + 1-(5-phosphoribosyl)-5-AMP => 1-(5-phospho-D-ribosyl)-5-[(5-phospho-D-ribosylamino)methylideneamino]imidazole-4-carboxamide  (cytoplasm)
   Genes: KLMA_10065

779. 1-(5-phospho-D-ribosyl)-AMP 1,6-hydrolase
   1-(5-phospho-D-ribosyl)-5-[(5-phospho-D-ribosylamino)methylideneamino]imidazole-4-carboxamide => H2O + 1-(5-phosphoribosyl)-5-AMP  (cytoplasm)
   Genes: KLMA_10065

780. N-(5'-Phospho-D-ribosylformimino)-5-amino-1- (5''-phospho-D-ribosyl)-4-imidazolecarboxamide ketol-isomerase
   1-(5-phospho-D-ribosyl)-5-[(5-phospho-D-ribosylamino)methylideneamino]imidazole-4-carboxamide => 5-[(5-phospho-1-deoxy-D-ribulos-1-ylamino)methylideneamino]-1-(5-phospho-D-ribosyl)imidazole-4-carboxamide  (cytoplasm)
   Genes: KLMA_50477

781. 5-[(5-phospho-1-deoxy-D-ribulos-1-ylamino)methylideneamino]-1-(5-phospho-D-ribosyl)imidazole-4-carboxamide[c]+L-glutamine[c]<=>AICAR[c]+D-erythro-1-(imidazol-4-yl)glycerol 3-phosphate[c]+L-glutamate[c]
   L-glutamine + 5-[(5-phospho-1-deoxy-D-ribulos-1-ylamino)methylideneamino]-1-(5-phospho-D-ribosyl)imidazole-4-carboxamide => H+ + L-glutamate + AICAR + D-erythro-1-(imidazol-4-yl)glycerol 3-phosphate  (cytoplasm)
   Genes: KLMA_20413

782. 1-(5'-Phosphoribosyl)-5-amino-4-(N-succinocarboxamide)-imidazole AMP-lyase
   fumarate + AICAR => 5-phosphoribosyl-4-(N-succinocarboxamide)-5-aminoimidazole  (cytoplasm)
   Genes: KLMA_30075

783. 10-Formyltetrahydrofolate:5'-phosphoribosyl-5-amino-4-imidazolecarboxamide formyltransferase
   2 H+ + 10-formyl-THF + AICAR => THF + phosphoribosyl-formamido-carboxamide  (cytoplasm)
   Genes: KLMA_40081

784. IMP 1,2-hydrolase (decyclizing)
   phosphoribosyl-formamido-carboxamide => H2O + IMP  (cytoplasm)
   Genes: KLMA_40081

785. Inosine 5'-monophosphate phosphohydrolase
   H2O + IMP => phosphate + inosine  (cytoplasm)
   Genes: KLMA_30643

786. inosine:phosphate alpha-D-ribosyltransferase
   phosphate + inosine => alpha-D-ribose 1-phosphate + hypoxanthine  (cytoplasm)
   Genes: KLMA_70249

787. inosine:phosphate alpha-D-ribosyltransferase
   alpha-D-ribose 1-phosphate + hypoxanthine => phosphate + inosine  (cytoplasm)
   Genes: KLMA_70249

788. D-Ribose 1,5-phosphomutase
   alpha-D-ribose 1-phosphate => D-ribose 5-phosphate  (cytoplasm)
   Genes: KLMA_80051

789. ATP:D-ribose-5-phosphate diphosphotransferase
   ATP + D-ribose 5-phosphate => H+ + AMP + PRPP  (cytoplasm)
   Genes: KLMA_80361

790. N-(5-Phospho-D-ribosyl)anthranilate:pyrophosphate phosphoribosyl-transferase
   PRPP + anthranilate => diphosphate + N-(5-phospho-beta-D-ribosyl)anthranilate  (cytoplasm)
   Genes: KLMA_20454

791. N-(5-Phospho-beta-D-ribosyl)anthranilate ketol-isomerase
   N-(5-phospho-beta-D-ribosyl)anthranilate => 1-(2-carboxyphenylamino)-1-deoxy-D-ribulose 5-phosphate  (cytoplasm)
   Genes: KLMA_60130

792. 1-(2-Carboxyphenylamino)-1-deoxy-D-ribulose-5-phosphate carboxy-lyase(cyclizing)
   H+ + 1-(2-carboxyphenylamino)-1-deoxy-D-ribulose 5-phosphate => carbon dioxide + H2O + 1-C-(indol-3-yl)glycerol 3-phosphate  (cytoplasm)
   Genes: KLMA_30029

793. L-serine hydro-lyase [adding 1-C-(indol-3-yl)glycerol 3-phosphate; L-tryptophan and glyceraldehyde-3-phosphate-forming]
   L-serine + 1-C-(indol-3-yl)glycerol 3-phosphate => H2O + D-glyceraldehyde 3-phosphate + L-tryptophan  (cytoplasm)
   Genes: KLMA_20046

794. L-Tryptophan:2-oxoglutarate aminotransferase
   2-oxoglutarate + L-tryptophan => L-glutamate + indole-3-pyruvate  (cytoplasm)
   Genes: KLMA_20259

795. L-Tryptophan:2-oxoglutarate aminotransferase
   L-glutamate + indole-3-pyruvate => 2-oxoglutarate + L-tryptophan  (cytoplasm)
   Genes: KLMA_20259

796. L-Glutamate:NAD+ oxidoreductase (deaminating)
   H+ + NADH + 2-oxoglutarate + ammonium => H2O + NAD + L-glutamate  (cytoplasm)
   Genes: KLMA_20734

797. L-glutamate 1-carboxy-lyase (4-aminobutanoate-forming)
   H+ + L-glutamate => carbon dioxide + gamma-aminobutyrate  (cytoplasm)
   Genes: KLMA_30556

798. 4-aminobutanoate:2-oxoglutarate aminotransferase
   2-oxoglutarate + gamma-aminobutyrate => L-glutamate + succinic semialdehyde  (cytoplasm)
   Genes: KLMA_80395

799. L-Aspartate:2-oxoglutarate aminotransferase
   oxaloacetate + L-glutamate => 2-oxoglutarate + L-aspartate  (cytoplasm)
   Genes: KLMA_20153

800. L-Glutamate:NAD+ oxidoreductase (deaminating)
   H+ + NADH + 2-oxoglutarate + ammonium => H2O + NAD + L-glutamate  (cytoplasm)
   Genes: KLMA_50019

801. L-Aspartate:2-oxoglutarate aminotransferase
   oxaloacetate + L-glutamate => 2-oxoglutarate + L-aspartate  (cytoplasm)
   Genes: KLMA_40083

802. L-Aspartate:2-oxoglutarate aminotransferase
   2-oxoglutarate + L-aspartate => oxaloacetate + L-glutamate  (cytoplasm)
   Genes: KLMA_20153

803. 4-aminobutanoate:2-oxoglutarate aminotransferase
   L-glutamate + succinic semialdehyde => 2-oxoglutarate + gamma-aminobutyrate  (cytoplasm)
   Genes: KLMA_80395

804. L-Aspartate:2-oxoglutarate aminotransferase
   2-oxoglutarate + L-aspartate => oxaloacetate + L-glutamate  (cytoplasm)
   Genes: KLMA_40083

805. 4-aminobutanoate:2-oxoglutarate aminotransferase
   L-glutamate + succinic semialdehyde => 2-oxoglutarate + gamma-aminobutyrate  (cytoplasm)
   Genes: KLMA_50178

806. 4-aminobutanoate:2-oxoglutarate aminotransferase
   2-oxoglutarate + gamma-aminobutyrate => L-glutamate + succinic semialdehyde  (cytoplasm)
   Genes: KLMA_50178

807. 4-aminobutanoate:2-oxoglutarate aminotransferase
   L-glutamate + succinic semialdehyde => 2-oxoglutarate + gamma-aminobutyrate  (cytoplasm)
   Genes: KLMA_40198

808. 4-aminobutanoate:2-oxoglutarate aminotransferase
   2-oxoglutarate + gamma-aminobutyrate => L-glutamate + succinic semialdehyde  (cytoplasm)
   Genes: KLMA_40198

809. 3-Phosphoserine:2-oxoglutarate aminotransferase
   L-glutamate + 3-phospho-hydroxypyruvate => 2-oxoglutarate + 3-phospho-serine  (cytoplasm)
   Genes: KLMA_10220

810. Glycine:2-oxoglutarate aminotransferase
   2-oxoglutarate + L-glycine => glyoxylate + L-glutamate  (cytoplasm)
   Genes: KLMA_20304

811. acetyl-CoA:glyoxylate C-acetyltransferase (thioester-hydrolysing, carboxymethyl-forming);
   acetyl-CoA + H2O + glyoxylate => H+ + coenzyme A + (S)-malate  (cytoplasm)
   Genes: KLMA_60243

812. (S)-malate:NAD+ oxidoreductase
   NAD + (S)-malate => H+ + oxaloacetate + NADH  (cytoplasm)
   Genes: KLMA_60167

813. ATP:oxaloacetate carboxy-lyase (transphosphorylating;phosphoenolpyruvate-forming)
   ATP + oxaloacetate => carbon dioxide + ADP + phosphoenolpyruvate  (cytoplasm)
   Genes: KLMA_30719

814. ATP:pyruvate 2-O-phosphotransferase
   H+ + ADP + phosphoenolpyruvate => pyruvate + ATP  (cytoplasm)
   Genes: KLMA_60219

815. pyruvate:thiamin diphosphate acetaldehydetransferase (decarboxylating)
   pyruvate + TDP => 2-(alpha-hydroxyethyl)thiamine diphosphate + carbon dioxide + H+  (cytoplasm)
   Genes: KLMA_30105

816. 2-(alpha-hydroxyethyl)thiamine diphosphate[c]=>acetaldehyde[c]+TDP[c]
   2-(alpha-hydroxyethyl)thiamine diphosphate + 2 H+ => TDP + acetaldehyde  (cytoplasm)
   Genes: KLMA_60075

817. Acetaldehyde:NAD+ oxidoreductase
   H2O + acetaldehyde + NAD => 2 H+ + acetate + NADH  (cytoplasm)
   Genes: KLMA_20673

818. Acetaldehyde:NAD+ oxidoreductase
   H2O + acetaldehyde + NAD => 2 H+ + acetate + NADH  (cytoplasm)
   Genes: KLMA_50012

819. Acetaldehyde:NAD+ oxidoreductase
   H2O + acetaldehyde + NAD => 2 H+ + acetate + NADH  (cytoplasm)
   Genes: KLMA_40404

820. Acetaldehyde:NAD+ oxidoreductase
   H2O + acetaldehyde + NAD => 2 H+ + acetate + NADH  (cytoplasm)
   Genes: KLMA_10742

821. Acetaldehyde:NAD+ oxidoreductase
   H2O + acetaldehyde + NAD => 2 H+ + acetate + NADH  (cytoplasm)
   Genes: KLMA_20672

822. Ethanol:NADP+ oxidoreductase
   H+ + acetaldehyde + NADPH => NADP(+) + ethanol  (cytoplasm)
   Genes: KLMA_40102

823. alcohol dehydrogenase (ethanol to acetaldehyde)
   NAD + ethanol => H+ + acetaldehyde + NADH  (cytoplasm)
   Genes: KLMA_40220

824. Ethanol:NADP+ oxidoreductase
   H+ + acetaldehyde + NADPH => NADP(+) + ethanol  (cytoplasm)
   Genes: KLMA_40220

825. 2,5-dioxopentanoate:NADP+ 5-oxidoreductase
   H2O + NADP(+) + 2,5-dioxopentanoate => 2 H+ + NADPH + 2-oxoglutarate  (cytoplasm)
   Genes: KLMA_10742

826. L-Cysteine:2-oxoglutarate aminotransferase
   2-oxoglutarate + L-cysteine => L-glutamate + mercaptopyruvate  (cytoplasm)
   Genes: KLMA_40083

827. L-Cysteine:2-oxoglutarate aminotransferase
   L-glutamate + mercaptopyruvate => 2-oxoglutarate + L-cysteine  (cytoplasm)
   Genes: KLMA_20153

828. L-cysteine:2-oxoglutarate aminotransferase
   2-oxoglutarate + L-cysteine => mercaptopyruvate + DL-glutamate  (cytoplasm)
   Genes: KLMA_20153

829. L-cysteine:2-oxoglutarate aminotransferase
   mercaptopyruvate + DL-glutamate => 2-oxoglutarate + L-cysteine  (cytoplasm)
   Genes: KLMA_20153

830. L-cysteine:2-oxoglutarate aminotransferase
   2-oxoglutarate + L-cysteine => mercaptopyruvate + DL-glutamate  (cytoplasm)
   Genes: KLMA_40083

831. L-cysteine:2-oxoglutarate aminotransferase
   mercaptopyruvate + DL-glutamate => 2-oxoglutarate + L-cysteine  (cytoplasm)
   Genes: KLMA_40083

832. L-cysteate:2-oxoglutarate aminotransferase
   2-oxoglutarate + L-cysteate => L-glutamate + 3-sulfopyruvate  (cytoplasm)
   Genes: KLMA_20153

833. L-Cysteine:2-oxoglutarate aminotransferase
   L-glutamate + mercaptopyruvate => 2-oxoglutarate + L-cysteine  (cytoplasm)
   Genes: KLMA_40083

834. L-cysteate:2-oxoglutarate aminotransferase
   2-oxoglutarate + L-cysteate => L-glutamate + 3-sulfopyruvate  (cytoplasm)
   Genes: KLMA_40083

835. L-cysteate:2-oxoglutarate aminotransferase
   L-glutamate + 3-sulfopyruvate => 2-oxoglutarate + L-cysteate  (cytoplasm)
   Genes: KLMA_20153

836. 3-sulfino-L-alanine:2-oxoglutarate aminotransferase
   2-oxoglutarate + 3-sulfino-L-alanine => L-glutamate + 3-sulfinylpyruvate  (cytoplasm)
   Genes: KLMA_20153

837. L-cysteate:2-oxoglutarate aminotransferase
   L-glutamate + 3-sulfopyruvate => 2-oxoglutarate + L-cysteate  (cytoplasm)
   Genes: KLMA_40083

838. 3-sulfino-L-alanine:2-oxoglutarate aminotransferase
   2-oxoglutarate + 3-sulfino-L-alanine => L-glutamate + 3-sulfinylpyruvate  (cytoplasm)
   Genes: KLMA_40083

839. 4-methylthio-2-oxobutanoate[c]+L-glutamate[c]<=>2-oxoglutarate[c]+L-methionine[c]
   L-glutamate + 4-methylthio-2-oxobutanoate => 2-oxoglutarate + L-methionine  (cytoplasm)
   Genes: KLMA_20153

840. 4-methylthio-2-oxobutanoate[c]+L-glutamate[c]<=>2-oxoglutarate[c]+L-methionine[c]
   2-oxoglutarate + L-methionine => L-glutamate + 4-methylthio-2-oxobutanoate  (cytoplasm)
   Genes: KLMA_20153

841. 1,2-dihydroxy-5-(methylthio)pent-1-en-3-one:oxygen oxidoreductase (formate-forming)
   2 H+ + formate + 4-methylthio-2-oxobutanoate => oxygen + 1,2-dihydroxy-5-(methylthio)pent-1-en-3-one  (cytoplasm)
   Genes: KLMA_50412

842. 1,2-dihydroxy-5-(methylthio)pent-1-en-3-one:oxygen oxidoreductase (formate- and CO-forming)
   oxygen + 1,2-dihydroxy-5-(methylthio)pent-1-en-3-one => 2 H+ + formate + 3-(methylthio)propionic acid + CO  (cytoplasm)
   Genes: KLMA_50412

843. 1,2-dihydroxy-5-(methylthio)pent-1-en-3-one:oxygen oxidoreductase (formate- and CO-forming)
   2 H+ + formate + 3-(methylthio)propionic acid + CO => oxygen + 1,2-dihydroxy-5-(methylthio)pent-1-en-3-one  (cytoplasm)
   Genes: KLMA_50412

844. 1,2-dihydroxy-5-(methylthio)pent-1-en-3-one:oxygen oxidoreductase (formate-forming)
   oxygen + 1,2-dihydroxy-5-(methylthio)pent-1-en-3-one => 2 H+ + formate + 4-methylthio-2-oxobutanoate  (cytoplasm)
   Genes: KLMA_50412

845. 4-methylthio-2-oxobutanoate[c]+L-glutamate[c]<=>2-oxoglutarate[c]+L-methionine[c]
   L-glutamate + 4-methylthio-2-oxobutanoate => 2-oxoglutarate + L-methionine  (cytoplasm)
   Genes: KLMA_40083

846. 4-methylthio-2-oxobutanoate[c]+L-glutamate[c]<=>2-oxoglutarate[c]+L-methionine[c]
   2-oxoglutarate + L-methionine => L-glutamate + 4-methylthio-2-oxobutanoate  (cytoplasm)
   Genes: KLMA_40083

847. L-Leucine:2-oxoglutarate aminotransferase
   L-glutamate + 4-methyl-2-oxopentanoate => 2-oxoglutarate + L-leucine  (cytoplasm)
   Genes: KLMA_10514

848. L-Leucine:2-oxoglutarate aminotransferase
   2-oxoglutarate + L-leucine => L-glutamate + 4-methyl-2-oxopentanoate  (cytoplasm)
   Genes: KLMA_10514

849. 4-methyl-2-oxopentanoate decarboxylase
   H+ + 4-methyl-2-oxopentanoate => carbon dioxide + 3-methylbutanal  (cytoplasm)
   Genes: KLMA_40053

850. aldehyde dehydrogenase (isoamyl alcohol, NAD)
   H+ + NADH + 3-methylbutanal => NAD + isoamylol  (cytoplasm)
   Genes: KLMA_40102

851. alcohol acetyltransferase (isoamyl alcohol)
   acetyl-CoA + isoamylol => coenzyme A + isoamyl acetate  (cytoplasm)
   Genes: KLMA_30203

852. isoamyl acetate-hydrolyzing esterase
   H2O + isoamyl acetate => H+ + acetate + isoamylol  (cytoplasm)
   Genes: KLMA_20604

853. aldehyde dehydrogenase (isoamyl alcohol, NAD)
   H+ + NADH + 3-methylbutanal => NAD + isoamylol  (cytoplasm)
   Genes: KLMA_40220

854. aldehyde dehydrogenase (isoamyl alcohol, NAD)
   H+ + NADH + 3-methylbutanal => NAD + isoamylol  (cytoplasm)
   Genes: KLMA_80306

855. aldehyde dehydrogenase (isoamyl alcohol, NAD)
   H+ + NADH + 3-methylbutanal => NAD + isoamylol  (cytoplasm)
   Genes: KLMA_20158

856. aldehyde dehydrogenase (isoamyl alcohol, NAD)
   H+ + NADH + 3-methylbutanal => NAD + isoamylol  (cytoplasm)
   Genes: KLMA_20005

857. aldehyde dehydrogenase (isoamyl alcohol, NAD)
   H+ + NADH + 3-methylbutanal => NAD + isoamylol  (cytoplasm)
   Genes: KLMA_50315

858. aldehyde dehydrogenase (isoamyl alcohol, NAD)
   H+ + NADH + 3-methylbutanal => NAD + isoamylol  (cytoplasm)
   Genes: KLMA_40624

859. aldehyde dehydrogenase (isoamyl alcohol, NADP)
   H+ + NADPH + 3-methylbutanal => NADP(+) + isoamylol  (cytoplasm)
   Genes: KLMA_80339

860. 2,5-dioxopentanoate:NADP+ 5-oxidoreductase
   H2O + NADP(+) + 2,5-dioxopentanoate => 2 H+ + NADPH + 2-oxoglutarate  (cytoplasm)
   Genes: KLMA_20672

861. L-Valine:2-oxoglutarate aminotransferase
   2-oxoglutarate + L-valine => L-glutamate + 3-methyl-2-oxobutanoate  (cytoplasm)
   Genes: KLMA_10514

862. L-Valine:2-oxoglutarate aminotransferase
   L-glutamate + 3-methyl-2-oxobutanoate => 2-oxoglutarate + L-valine  (cytoplasm)
   Genes: KLMA_10514

863. L-Isoleucine:2-oxoglutarate aminotransferase
   2-oxoglutarate + L-isoleucine => L-glutamate + (S)-3-methyl-2-oxopentanoate  (cytoplasm)
   Genes: KLMA_10514

864. L-Isoleucine:2-oxoglutarate aminotransferase
   L-glutamate + (S)-3-methyl-2-oxopentanoate => 2-oxoglutarate + L-isoleucine  (cytoplasm)
   Genes: KLMA_10514

865. acetyl-CoA:2-oxoglutarate C-acetyltransferase (thioester-hydrolysing, carboxymethyl forming)
   acetyl-CoA + H2O + 2-oxoglutarate => H+ + coenzyme A + homocitrate  (cytoplasm)
   Genes: KLMA_10771

866. homocitrate[c]<=>homoisocitrate[c]
   homocitrate => homoisocitrate  (cytoplasm)
   Genes: KLMA_30527

867. (1R,2S)-1-hydroxybutane-1,2,4-tricarboxylate:NAD+ oxidoreductase (decarboxylating)
   NAD + homoisocitrate => carbon dioxide + NADH + 2-oxoadipic acid  (cytoplasm)
   Genes: KLMA_80130

868. L-2-aminoadipate:2-oxoglutarate aminotransferase
   L-glutamate + 2-oxoadipic acid => 2-oxoglutarate + L-2-aminoadipate  (cytoplasm)
   Genes: KLMA_20431

869. acetyl-CoA:2-oxoglutarate C-acetyltransferase (thioester-hydrolysing, carboxymethyl forming)
   acetyl-CoA + H2O + 2-oxoglutarate => H+ + coenzyme A + homocitrate  (cytoplasm)
   Genes: KLMA_60493

870. N6-(L-1,3-Dicarboxypropyl)-L-lysine:NAD+ oxidoreductase (L-lysine-forming)
   H+ + NADH + 2-oxoglutarate + L-lysine => H2O + NAD + L-saccharopine  (cytoplasm)
   Genes: KLMA_40368

871. N6-(L-1,3-Dicarboxypropyl)-L-lysine:NAD+ oxidoreductase (L-lysine-forming)
   H2O + NAD + L-saccharopine => H+ + NADH + 2-oxoglutarate + L-lysine  (cytoplasm)
   Genes: KLMA_40368

872. L-2-aminoadipate:2-oxoglutarate aminotransferase
   2-oxoglutarate + L-2-aminoadipate => L-glutamate + 2-oxoadipic acid  (cytoplasm)
   Genes: KLMA_20431

873. N6-(L-1,3-Dicarboxypropyl)-L-lysine:NADP+ oxidoreductase
   H+ + NADPH + L-glutamate + L-allysine => H2O + NADP(+) + L-saccharopine  (cytoplasm)
   Genes: KLMA_40016

874. N6-(L-1,3-Dicarboxypropyl)-L-lysine:NADP+ oxidoreductase
   H2O + NADP(+) + L-saccharopine => H+ + NADPH + L-glutamate + L-allysine  (cytoplasm)
   Genes: KLMA_40016

875. L-2-Aminoadipate-6-semialdehyde:NAD+ 6-oxidoreductase
   H2O + NAD + L-allysine => 2 H+ + NADH + L-2-aminoadipate  (cytoplasm)
   Genes: KLMA_80299

876. L-2-aminoadipate-6-semialdehyde:NAD(P)+ 6-oxidoreductase;
   ATP + L-2-aminoadipate => diphosphate + L-2-aminoadipate adenylate  (cytoplasm)
   Genes: KLMA_80299

877. L-2-Aminoadipate-6-semialdehyde:NAD(P)+ 6-oxidoreductase
   L-2-aminoadipate adenylate + holo-Lys2 => AMP + alpha-aminoadipoyl-S-acyl enzyme  (cytoplasm)
   Genes: KLMA_80299